One subsystem of AGORA2 Streptococcus mutans 21, a genome-scale metabolic model of Streptococcus mutans 21, version 2.01: 11 reactions and 18 genes.

- H2O + Lactose 6-phosphate <=> 6-Phospho-D-galactose + D-glucose in the cytosol. 6-phospho-beta-galactosidase (EC 3.2.1.85), no gene assigned.
- H2O + Lactose 6-phosphate <=> 6-Phospho-D-galactose + beta D-glucose in the cytosol. 6-phospho-beta-galactosidase (EC 3.2.1.85), encoded by WP_002263058.1 or SMU93_RS07205.
- 6-Phospho-D-galactose <=> D-Tagatose 6-phosphate in the cytosol. galactose-6-phosphate isomerase (EC 5.3.1.26), encoded by SMU93_RS07160 or SMU93_RS07165.
- 2-Dehydro-3-deoxy-D-galactonate 6-phosphate <=> Glyceraldehyde 3-phosphate + Pyruvate in the cytosol. 2-dehydro-3-deoxy-6-phosphogalactonate aldolase (EC 4.1.2.21), encoded by folB or SMU93_RS06325.
- D-Tagatose 1,6-biphosphate <=> Dihydroxyacetone phosphate + Glyceraldehyde 3-phosphate in the cytosol. Tagatose-bisphosphate aldolase (EC 4.1.2.40), encoded by SMU93_RS07175 or SMU93_RS07790.
- ATP + D-Galactose => ADP + D-galactopyranose 1-phosphate + H+ in the cytosol. Galactokinase (EC 2.7.1.6), encoded by WP_002274050.1 or SMU93_RS08680.
- D-galactopyranose 1-phosphate + H+ + UTP <=> Diphosphate + UDP-D-galactose(2-) in the cytosol. Galactose-1-Phosphate Uridylyltransferase (EC 2.7.7.10, 2.7.7.64), encoded by WP_002274051.1 or SMU93_RS08685.
- UDPglucose <=> UDP-D-galactose(2-) in the cytosol. UDPglucose 4-Epimerase (EC 5.1.3.2), encoded by WP_002262881.1 or SMU93_RS08690 or SMU93_RS06795.
- D-galactopyranose 1-phosphate + UDPglucose <=> D-Glucose 1-phosphate + UDP-D-galactose(2-) in the cytosol. UDPglucose-Hexose-1-Phosphate Uridylyltransferase (EC 2.7.7.12), no gene assigned.
- D-Glucose 1-phosphate + H+ + UTP <=> Diphosphate + UDPglucose in the cytosol. UTP-Glucose-1-Phosphate Uridylyltransferase (EC 2.7.7.9), encoded by SMU93_RS02105 or galU.
- 1,4-Lactone + H2O <=> 4-Hydroxyacid + H+ in the cytosol. 1,4-Lactone hydroxyacylhydrolase, encoded by WP_002267295.1.

Genes: WP_002263058.1, SMU93_RS07205, folB, SMU93_RS06325, SMU93_RS07160, SMU93_RS07165, WP_002274050.1, SMU93_RS08680, WP_002274051.1, SMU93_RS08685, SMU93_RS02105, galU, WP_002267295.1, SMU93_RS07175, SMU93_RS07790, WP_002262881.1, SMU93_RS08690, SMU93_RS06795

Subsystem: Galactose metabolism